Pathway: Microbial metabolism in diverse environments - Aneurinibacillus soli (part 1 of 2)
KEGG pathway asoc01120
Organism: Aneurinibacillus soli (Prokaryotes > Bacteria > Bacilli > Aneurinibacillus)
Derived from the reference map by orthology, which does not show that the pathway is active here.
Class: Pathway map

Catechol meta-cleavage, catechol => acetyl-CoA / 4-methylcatechol => propanoyl-CoA (module M00569, complete in this genome)
(1) Catechol <=> 2-Hydroxymuconate semialdehyde. Catechol + Oxygen <=> 2-Hydroxymuconate semialdehyde (R00816, EC 1.13.11.2). Catalysed by catechol 2,3-dioxygenase: xylE_1 (CB4_02445), xylE_2 (CB4_02448).
(2) 2-Hydroxymuconate semialdehyde <=> 2-Hydroxymuconate. 2-Hydroxymuconate semialdehyde + NAD+ + H2O <=> 2-Hydroxymuconate + NADH + H+ (R02762, EC 1.2.1.85). Catalysed by aminomuconate-semialdehyde/2-hydroxymuconate-6-semialdehyde dehydrogenase: amnC_1 (CB4_02007), xylG (CB4_02455).
(3) 2-Hydroxymuconate <=> gamma-Oxalocrotonate (R03966, EC 5.3.2.6). Catalysed by 4-oxalocrotonate tautomerase: dmpI (CB4_02454).
(4) gamma-Oxalocrotonate <=> 2-Hydroxy-2,4-pentadienoate. gamma-Oxalocrotonate <=> 2-Hydroxy-2,4-pentadienoate + CO2 (R02602, EC 4.1.1.77). Catalysed by 2-oxo-3-hexenedioate decarboxylase: amnF (CB4_02453).
(5) 2-Hydroxy-2,4-pentadienoate <=> 4-Hydroxy-2-oxopentanoate. 2-Hydroxy-2,4-pentadienoate + H2O <=> 4-Hydroxy-2-oxopentanoate (R02601, EC 4.2.1.80). Catalysed by 2-keto-4-pentenoate hydratase: tesE (CB4_02450).
(6) 4-Hydroxy-2-oxopentanoate <=> Pyruvate + Acetaldehyde. Acetaldehyde + Pyruvate <=> 4-Hydroxy-2-oxopentanoate (R00750, EC 4.1.3.39). Catalysed by 4-hydroxy 2-oxovalerate aldolase: CB4_02452.
(7) Acetaldehyde <=> Acetyl-CoA. Acetaldehyde + CoA + NAD+ <=> Acetyl-CoA + NADH + H+ (R00228, EC 1.2.1.10). Catalysed by acetaldehyde dehydrogenase: CB4_02451.
(8) New starting compound: 4-Methylcatechol <=> 2-Hydroxy-5-methyl-cis,cis-muconic semialdehyde. 4-Methylcatechol + Oxygen <=> 2-Hydroxy-5-methyl-cis,cis-muconic semialdehyde (R05295, EC 1.13.11.2). Catalysed by catechol 2,3-dioxygenase: xylE_1, xylE_2.
(9) 2-Hydroxy-5-methyl-cis,cis-muconic semialdehyde <=> 2-Hydroxy-5-methyl-cis,cis-muconate. 2-Hydroxy-5-methyl-cis,cis-muconic semialdehyde + NAD+ + H2O <=> 2-Hydroxy-5-methyl-cis,cis-muconate + NADH + H+ (R05353, EC 1.2.1.85). Catalysed by aminomuconate-semialdehyde/2-hydroxymuconate-6-semialdehyde dehydrogenase: amnC_1, xylG.
(10) 2-Hydroxy-5-methyl-cis,cis-muconate <=> 2-Oxo-5-methyl-cis-muconate (R05389, EC 5.3.2.6). Catalysed by 4-oxalocrotonate tautomerase: dmpI.
(11) 2-Oxo-5-methyl-cis-muconate <=> 2-Hydroxy-cis-hex-2,4-dienoate. 2-Oxo-5-methyl-cis-muconate <=> 2-Hydroxy-cis-hex-2,4-dienoate + CO2 (R05374, EC 4.1.1.77). Catalysed by 2-oxo-3-hexenedioate decarboxylase: amnF.
(12) 2-Hydroxy-cis-hex-2,4-dienoate <=> 4-Hydroxy-2-oxohexanoic acid. Reaction R05864. No gene is listed for this step.
(13) 4-Hydroxy-2-oxohexanoic acid <=> Pyruvate + Propanal. Reaction R05298. No gene is listed for this step.
(14) Propanal <=> Propanoyl-CoA. Reaction R09097. No gene is listed for this step.

Pentose phosphate pathway, non-oxidative phase, fructose-6P => ribose-5P (module M00007, complete in this genome)
(1) D-Fructose 6-phosphate + D-Glyceraldehyde 3-phosphate <=> D-Erythrose 4-phosphate + D-Xylulose 5-phosphate (R01067, EC 2.2.1.1). Catalysed by transketolase: tktB (CB4_00706), dxs_1 (CB4_00707).
(2) D-Erythrose 4-phosphate + D-Fructose 6-phosphate <=> Sedoheptulose 7-phosphate + D-Glyceraldehyde 3-phosphate. Sedoheptulose 7-phosphate + D-Glyceraldehyde 3-phosphate <=> D-Erythrose 4-phosphate + D-Fructose 6-phosphate (R08575, EC 2.2.1.2). Catalysed by transaldolase: tal (CB4_00564).
(3) Sedoheptulose 7-phosphate + D-Glyceraldehyde 3-phosphate <=> D-Ribose 5-phosphate + D-Xylulose 5-phosphate (R01641, EC 2.2.1.1). Catalysed by transketolase: tktB, dxs_1.
(4) D-Xylulose 5-phosphate <=> D-Ribulose 5-phosphate. D-Ribulose 5-phosphate <=> D-Xylulose 5-phosphate (R01529, EC 5.1.3.1). Catalysed by ribulose-phosphate 3-epimerase: rpe (CB4_01717).
(5) D-Ribulose 5-phosphate <=> D-Ribose 5-phosphate. D-Ribose 5-phosphate <=> D-Ribulose 5-phosphate (R01056, EC 5.3.1.6). Catalysed by ribose 5-phosphate isomerase B: ywlF (CB4_00582).

Homoprotocatechuate degradation, homoprotocatechuate => 2-oxohept-3-enedioate (module M00533, complete in this genome)
(1) 3,4-Dihydroxyphenylacetate <=> 2-Hydroxy-5-carboxymethylmuconate semialdehyde. 3,4-Dihydroxyphenylacetate + Oxygen <=> 2-Hydroxy-5-carboxymethylmuconate semialdehyde (R03303, EC 1.13.11.15). Catalysed by 3,4-dihydroxyphenylacetate 2,3-dioxygenase: hpcB_1 (CB4_02008).
(2) 2-Hydroxy-5-carboxymethylmuconate semialdehyde <=> 5-Carboxymethyl-2-hydroxymuconate. 2-Hydroxy-5-carboxymethylmuconate semialdehyde + NAD+ + H2O <=> 5-Carboxymethyl-2-hydroxymuconate + NADH + H+ (R04418, EC 1.2.1.60). Catalysed by 5-carboxymethyl-2-hydroxymuconic-semialdehyde dehydrogenase: amnC_2 (CB4_03563).
(3) 5-Carboxymethyl-2-hydroxymuconate <=> 5-Carboxy-2-oxohept-3-enedioate (R04379, EC 5.3.3.10). Catalysed by 5-carboxymethyl-2-hydroxymuconate isomerase: hpcD (CB4_02468).
(4) 5-Carboxy-2-oxohept-3-enedioate <=> 2-Hydroxyhepta-2,4-dienedioate. 5-Carboxy-2-oxohept-3-enedioate <=> 2-Hydroxyhepta-2,4-dienedioate + CO2 (R04380, EC 4.1.1.68). Catalysed by 5-oxopent-3-ene-1,2,5-tricarboxylate decarboxylase / 2-hydroxyhepta-2,4-diene-1,7-dioate isomerase: hpcE_2 (CB4_02466), hpcE_3 (CB4_02467).
(5) 2-Hydroxyhepta-2,4-dienedioate <=> 2-Oxohept-3-enedioate. 2-Oxohept-3-enedioate <=> 2-Hydroxyhepta-2,4-dienedioate (R04134, EC 5.3.3.-). Catalysed by 5-oxopent-3-ene-1,2,5-tricarboxylate decarboxylase / 2-hydroxyhepta-2,4-diene-1,7-dioate isomerase: hpcE_2, hpcE_3.

Reductive pentose phosphate cycle (Calvin cycle) (module M00165, partly present)
(1) CO2 + D-Ribulose 1,5-bisphosphate <=> 3-Phospho-D-glycerate. Reaction R00024. No gene is listed for this step.
(2) 3-Phospho-D-glycerate <=> 3-Phospho-D-glyceroyl phosphate. ATP + 3-Phospho-D-glycerate <=> ADP + 3-Phospho-D-glyceroyl phosphate (R01512, EC 2.7.2.3). Catalysed by phosphoglycerate kinase: pgk (CB4_00773).
(3) 3-Phospho-D-glyceroyl phosphate <=> D-Glyceraldehyde 3-phosphate. D-Glyceraldehyde 3-phosphate + Orthophosphate + NAD+ <=> 3-Phospho-D-glyceroyl phosphate + NADH + H+ (R01061, EC 1.2.1.12, 1.2.1.59). Catalysed by glyceraldehyde 3-phosphate dehydrogenase (phosphorylating): gap (CB4_00772); glyceraldehyde-3-phosphate dehydrogenase (NAD(P)+) (phosphorylating): gapB (CB4_03709). Alternatively: D-Glyceraldehyde 3-phosphate + Orthophosphate + NADP+ <=> 3-Phospho-D-glyceroyl phosphate + NADPH + H+ (R01063, EC 1.2.1.59). Catalysed by glyceraldehyde-3-phosphate dehydrogenase (NAD(P)+) (phosphorylating): gapB.
(4) D-Glyceraldehyde 3-phosphate <=> Glycerone phosphate (R01015, EC 5.3.1.1). Catalysed by triosephosphate isomerase (TIM): tpiA (CB4_00774).
(5) D-Glyceraldehyde 3-phosphate + Glycerone phosphate <=> D-Fructose 1,6-bisphosphate. D-Fructose 1,6-bisphosphate <=> Glycerone phosphate + D-Glyceraldehyde 3-phosphate (R01068, EC 4.1.2.13). Catalysed by fructose-bisphosphate aldolase, class II: fbaA (CB4_00563).
(6) D-Fructose 1,6-bisphosphate <=> D-Fructose 6-phosphate. D-Fructose 1,6-bisphosphate + H2O <=> D-Fructose 6-phosphate + Orthophosphate (R00762, EC 3.1.3.11). Catalysed by fructose-1,6-bisphosphatase II: glpX (CB4_00566).
(7) D-Fructose 6-phosphate + D-Glyceraldehyde 3-phosphate <=> D-Erythrose 4-phosphate + D-Xylulose 5-phosphate. Reaction R01067 (tktB, dxs_1), as in step 1 of module M00007.
(8) D-Erythrose 4-phosphate + Glycerone phosphate <=> Sedoheptulose 1,7-bisphosphate. Sedoheptulose 1,7-bisphosphate <=> Glycerone phosphate + D-Erythrose 4-phosphate (R01829, EC 4.1.2.13). Catalysed by fructose-bisphosphate aldolase, class II: fbaA.
(9) From the product of step 7: D-Erythrose 4-phosphate + D-Fructose 6-phosphate <=> Sedoheptulose 7-phosphate + D-Glyceraldehyde 3-phosphate. Reaction R08575 (tal), as in step 2 of module M00007.
(10) From the product of step 8: Sedoheptulose 1,7-bisphosphate <=> Sedoheptulose 7-phosphate. Reaction R01845. No gene is listed for this step.
(11) Sedoheptulose 7-phosphate + D-Glyceraldehyde 3-phosphate <=> D-Ribose 5-phosphate + D-Xylulose 5-phosphate. Reaction R01641 (tktB, dxs_1), as in step 3 of module M00007.
(12) D-Ribose 5-phosphate <=> D-Ribulose 5-phosphate. Reaction R01056 (ywlF), as in step 5 of module M00007.
(13) From the product of step 11: D-Xylulose 5-phosphate <=> D-Ribulose 5-phosphate. Reaction R01529 (rpe), as in step 4 of module M00007.
(14) D-Ribulose 5-phosphate <=> D-Ribulose 1,5-bisphosphate. Reaction R01523. No gene is listed for this step.

Reductive citrate cycle (Arnon-Buchanan cycle) (module M00173, partly present)
(1) Acetyl-CoA <=> Pyruvate. 2 Reduced ferredoxin + Acetyl-CoA + CO2 + 2 H+ <=> 2 Oxidized ferredoxin + Pyruvate + CoA (R01196, EC 1.2.7.1, 1.2.7.11). Catalysed by pyruvate ferredoxin oxidoreductase alpha subunit: porA (CB4_03105); pyruvate ferredoxin oxidoreductase gamma subunit: porC (CB4_03106); 2-oxoglutarate/2-oxoacid ferredoxin oxidoreductase subunit alpha: korA (CB4_02993); 2-oxoglutarate/2-oxoacid ferredoxin oxidoreductase subunit beta: korB (CB4_02992).
(2) Pyruvate <=> Phosphoenolpyruvate. ATP + Pyruvate + Orthophosphate <=> AMP + Phosphoenolpyruvate + Diphosphate (R00206, EC 2.7.9.1). Catalysed by pyruvate, orthophosphate dikinase: ppdK (CB4_03019).
(3) Phosphoenolpyruvate <=> Oxaloacetate. Reaction R00345. No gene is listed for this step.
- Alternative to steps 2-3: Pyruvate <=> Oxaloacetate. ATP + Pyruvate + HCO3- <=> ADP + Orthophosphate + Oxaloacetate (R00344, EC 6.4.1.1). Catalysed by pyruvate carboxylase: cfiB_2 (CB4_03419).
(4) Oxaloacetate <=> (S)-Malate. (S)-Malate + NAD+ <=> Oxaloacetate + NADH + H+ (R00342, EC 1.1.1.37). Catalysed by malate dehydrogenase: mdh_2 (CB4_03718).
(5) (S)-Malate <=> Fumarate. (S)-Malate <=> Fumarate + H2O (R01082, EC 4.2.1.2). Catalysed by fumarate hydratase, class I: ttdB (CB4_01515); fumarate hydratase, class II: fumC (CB4_02825).
(6) Fumarate <=> Succinate. Quinone + Succinate <=> Hydroquinone + Fumarate (R02164, EC 1.3.5.1). Catalysed by succinate dehydrogenase flavoprotein subunit: frdA (CB4_01111); succinate dehydrogenase iron-sulfur subunit: frdB (CB4_01112); succinate dehydrogenase cytochrome b subunit: sdhC (CB4_01110).
(7) Succinate <=> Succinyl-CoA. ATP + Succinate + CoA <=> ADP + Orthophosphate + Succinyl-CoA (R00405, EC 6.2.1.5). Catalysed by succinyl-CoA synthetase alpha subunit: sucD (CB4_01829); succinyl-CoA synthetase beta subunit: sucC (CB4_01828).
(8) Succinyl-CoA <=> 2-Oxoglutarate. 2 Reduced ferredoxin + Succinyl-CoA + CO2 + 2 H+ <=> 2 Oxidized ferredoxin + 2-Oxoglutarate + CoA (R01197, EC 1.2.7.11, 1.2.7.3). Catalysed by 2-oxoglutarate/2-oxoacid ferredoxin oxidoreductase subunit alpha: korA; 2-oxoglutarate/2-oxoacid ferredoxin oxidoreductase subunit beta: korB.
(9) 2-Oxoglutarate <=> Isocitrate. Isocitrate + NADP+ <=> 2-Oxoglutarate + CO2 + NADPH + H+ (R00267, EC 1.1.1.42). Catalysed by isocitrate dehydrogenase: icd (CB4_03719).
(10) Isocitrate <=> cis-Aconitate. Isocitrate <=> cis-Aconitate + H2O (R01900, EC 4.2.1.3). Catalysed by aconitate hydratase: citB_1 (CB4_00805), citB_2 (CB4_00840).
(11) cis-Aconitate <=> Citrate. Citrate <=> cis-Aconitate + H2O (R01325, EC 4.2.1.3). Catalysed by aconitate hydratase: citB_1, citB_2.
(12) Citrate <=> (3S)-Citryl-CoA. Reaction R01322. No gene is listed for this step.
(13) (3S)-Citryl-CoA <=> Oxaloacetate + Acetyl-CoA. Reaction R00354. No gene is listed for this step.

Pentose phosphate pathway (Pentose phosphate cycle) (module M00004, partly present)
(1) beta-D-Glucose 6-phosphate <=> D-Glucono-1,5-lactone 6-phosphate. Reaction R02736 or R10907. No gene is listed for this step.
(2) D-Glucono-1,5-lactone 6-phosphate <=> 6-Phospho-D-gluconate. Reaction R02035. No gene is listed for this step.
(3) 6-Phospho-D-gluconate <=> D-Ribulose 5-phosphate. Reaction R01528 or R10221. No gene is listed for this step.
(4) D-Ribulose 5-phosphate <=> D-Xylulose 5-phosphate. Reaction R01529 (rpe), as in step 4 of module M00007.
(5) From the product of step 3: D-Ribulose 5-phosphate <=> D-Ribose 5-phosphate. Reaction R01056 (ywlF), as in step 5 of module M00007.
(6) D-Ribose 5-phosphate + D-Xylulose 5-phosphate <=> Sedoheptulose 7-phosphate + D-Glyceraldehyde 3-phosphate. Reaction R01641 (tktB, dxs_1), as in step 3 of module M00007.
(7) Sedoheptulose 7-phosphate + D-Glyceraldehyde 3-phosphate <=> D-Erythrose 4-phosphate + D-Fructose 6-phosphate. Reaction R08575 (tal), as in step 2 of module M00007.
(8) D-Erythrose 4-phosphate + D-Xylulose 5-phosphate <=> D-Fructose 6-phosphate + D-Glyceraldehyde 3-phosphate. Reaction R01067 (tktB, dxs_1), as in step 1 of module M00007.
(9) D-Fructose 6-phosphate <=> alpha-D-Glucose 6-phosphate. alpha-D-Glucose 6-phosphate <=> D-Fructose 6-phosphate (R13199, EC 5.3.1.9). Catalysed by glucose-6-phosphate isomerase: pgiB (CB4_00627).
(10) alpha-D-Glucose 6-phosphate <=> beta-D-Glucose 6-phosphate (R02739, EC 5.3.1.9). Catalysed by glucose-6-phosphate isomerase: pgiB.

Phenylacetate degradation, phenylaxetate => acetyl-CoA/succinyl-CoA (module M00878, partly present)
(1) Phenylacetic acid <=> Phenylacetyl-CoA. ATP + Phenylacetic acid + CoA <=> AMP + Diphosphate + Phenylacetyl-CoA (R02539, EC 6.2.1.30). Catalysed by phenylacetate-CoA ligase: CB4_01022, CB4_03657.
(2) Phenylacetyl-CoA <=> 2-(1,2-Epoxy-1,2-dihydrophenyl)acetyl-CoA. Phenylacetyl-CoA + Oxygen + NADPH + H+ <=> 2-(1,2-Epoxy-1,2-dihydrophenyl)acetyl-CoA + H2O + NADP+ (R09838, EC 1.14.13.149). Catalysed by ring-1,2-phenylacetyl-CoA epoxidase subunit PaaA: paaA (CB4_01032); ring-1,2-phenylacetyl-CoA epoxidase subunit PaaB: CB4_01033; ring-1,2-phenylacetyl-CoA epoxidase subunit PaaC: paaC (CB4_01034); ring-1,2-phenylacetyl-CoA epoxidase subunit PaaD: paaD (CB4_01035).
(3) 2-(1,2-Epoxy-1,2-dihydrophenyl)acetyl-CoA <=> 2-Oxepin-2(3H)-ylideneacetyl-CoA (R09837, EC 5.3.3.18). Catalysed by 2-(1,2-epoxy-1,2-dihydrophenyl)acetyl-CoA isomerase: paaG (CB4_03662).
(4) 2-Oxepin-2(3H)-ylideneacetyl-CoA <=> 3-Oxo-5,6-dehydrosuberyl-CoA semialdehyde. Reaction R09836. No gene is listed for this step.
(5) 3-Oxo-5,6-dehydrosuberyl-CoA semialdehyde <=> 3-Oxo-5,6-dehydrosuberyl-CoA. Reaction R09820. No gene is listed for this step.
(6) 3-Oxo-5,6-dehydrosuberyl-CoA <=> 5-Carboxy-2-pentenoyl-CoA. 3-Oxo-5,6-dehydrosuberyl-CoA + CoA <=> 5-Carboxy-2-pentenoyl-CoA + Acetyl-CoA (R09839, EC 2.3.1.223). Catalysed by 2-(1,2-epoxy-1,2-dihydrophenyl)acetyl-CoA isomerase: paaG.
(7) 5-Carboxy-2-pentenoyl-CoA <=> (3S)-3-Hydroxyadipyl-CoA. 5-Carboxy-2-pentenoyl-CoA + H2O <=> (3S)-3-Hydroxyadipyl-CoA (R06942, EC 4.2.1.17). Catalysed by enoyl-CoA hydratase: echA8_4 (CB4_03663).
(8) (3S)-3-Hydroxyadipyl-CoA <=> 3-Oxoadipyl-CoA. (3S)-3-Hydroxyadipyl-CoA + NAD+ <=> 3-Oxoadipyl-CoA + NADH + H+ (R06941, EC 1.1.1.157). Catalysed by 3-hydroxybutyryl-CoA dehydrogenase: mmgB_1 (CB4_00348), mmgB_2 (CB4_00554), paaH (CB4_01023), mmgB_3 (CB4_01024).
(9) 3-Oxoadipyl-CoA <=> Succinyl-CoA. Succinyl-CoA + Acetyl-CoA <=> CoA + 3-Oxoadipyl-CoA (R00829, EC 2.3.1.16). Catalysed by acetyl-CoA acyltransferase: fadA (CB4_02106).

Lysine degradation, bacteria, L-lysine => glutarate => succinate/acetyl-CoA (module M00957, partly present)
(1) L-Lysine <=> 5-Aminopentanamide. Reaction R00449. No gene is listed for this step.
(2) 5-Aminopentanamide <=> 5-Aminopentanoate. Reaction R02273. No gene is listed for this step.
(3) 5-Aminopentanoate <=> 5-Oxopentanoate. 5-Aminopentanoate + 2-Oxoglutarate <=> 5-Oxopentanoate + L-Glutamate (R02274, EC 2.6.1.48). Catalysed by 4-aminobutyrate aminotransferase / (S)-3-amino-2-methylpropionate transaminase / 5-aminovalerate transaminase: davT_1 (CB4_03266), davT_2 (CB4_03920).
(4) 5-Oxopentanoate <=> Glutarate. 5-Oxopentanoate + NAD+ + H2O <=> Glutarate + NADH + H+ (R02401, EC 1.2.1.20). Catalysed by succinate-semialdehyde dehydrogenase / glutarate-semialdehyde dehydrogenase: gabD_1 (CB4_01036).
(5) Glutarate + 2-Oxoglutarate <=> (S)-2-Hydroxyglutarate + Succinate. Glutarate + 2-Oxoglutarate + Oxygen <=> (S)-2-Hydroxyglutarate + Succinate + CO2 (R12216, EC 1.14.11.64). Catalysed by glutarate dioxygenase: CB4_03263.
(6) (S)-2-Hydroxyglutarate <=> 2-Oxoglutarate. (S)-2-Hydroxyglutarate + Quinone <=> 2-Oxoglutarate + Hydroquinone (R12217, EC 1.1.5.13). Catalysed by (S)-2-hydroxyglutarate dehydrogenase: lhgO (CB4_03262).
(7) From the product of step 4: Glutarate <=> Glutaryl-CoA. Reaction R13035. No gene is listed for this step.
(8) Glutaryl-CoA <=> Crotonoyl-CoA. Reaction R02488. No gene is listed for this step.
(9) Crotonoyl-CoA <=> (S)-3-Hydroxybutanoyl-CoA. (S)-3-Hydroxybutanoyl-CoA <=> Crotonoyl-CoA + H2O (R03026, EC 4.2.1.17). Catalysed by enoyl-CoA hydratase: echA8_4; enoyl-CoA hydratase: fadB_1 (CB4_01100).
(10) (S)-3-Hydroxybutanoyl-CoA <=> Acetoacetyl-CoA. (S)-3-Hydroxybutanoyl-CoA + NAD+ <=> Acetoacetyl-CoA + NADH + H+ (R01975, EC 1.1.1.35). Catalysed by 3-hydroxyacyl-CoA dehydrogenase: fadN (CB4_02105).
(11) Acetoacetyl-CoA <=> Acetyl-CoA. 2 Acetyl-CoA <=> CoA + Acetoacetyl-CoA (R00238, EC 2.3.1.16, 2.3.1.9). Catalysed by acetyl-CoA C-acetyltransferase: mmgA (CB4_00553), thlA_1 (CB4_00588), thlA_2 (CB4_01025), thlA_3 (CB4_01996); acetyl-CoA acyltransferase: fadA.

Methylcitrate cycle (module M00982, partly present)
(1) Oxaloacetate + Propanoyl-CoA <=> 2-Methylcitrate. 2-Methylcitrate + CoA <=> Propanoyl-CoA + Oxaloacetate + H2O (R00931, EC 2.3.3.5). Catalysed by 2-methylcitrate synthase: citZ (CB4_03720).
(2) 2-Methylcitrate <=> 2-Methyl-trans-aconitate. Reaction R11263. No gene is listed for this step.
(3) 2-Methyl-trans-aconitate <=> (Z)-But-2-ene-1,2,3-tricarboxylate. Reaction R11264. No gene is listed for this step.
(4) (Z)-But-2-ene-1,2,3-tricarboxylate <=> (2S,3R)-3-Hydroxybutane-1,2,3-tricarboxylate. (2S,3R)-3-Hydroxybutane-1,2,3-tricarboxylate <=> (Z)-But-2-ene-1,2,3-tricarboxylate + H2O (R04425, EC 4.2.1.99). Catalysed by aconitate hydratase A / 2-methylisocitrate dehydratase: citB_1, citB_2.
(5) (2S,3R)-3-Hydroxybutane-1,2,3-tricarboxylate <=> Succinate. Reaction R00409. No gene is listed for this step.
(6) Succinate <=> Fumarate. Reaction R02164 (frdA, frdB, sdhC), as in step 6 of module M00173.
(7) Fumarate <=> (S)-Malate. Reaction R01082 (ttdB, fumC), as in step 5 of module M00173.
(8) (S)-Malate <=> Oxaloacetate. Reaction R00342 (mdh_2), as in step 4 of module M00173. Alternatively: (S)-Malate + Quinone <=> Oxaloacetate + Hydroquinone (R00361, EC 1.1.5.4). Catalysed by malate dehydrogenase (quinone): mqo1 (CB4_01558).

Assimilatory sulfate reduction, sulfate => H2S (module M00176, partly present)
(1) Sulfate <=> Adenylyl sulfate. ATP + Sulfate <=> Diphosphate + Adenylyl sulfate (R00529, EC 2.7.7.4). Catalysed by sulfate adenylyltransferase: sat (CB4_03914).
(2) Adenylyl sulfate <=> 3'-Phosphoadenylyl sulfate. ATP + Adenylyl sulfate <=> ADP + 3'-Phosphoadenylyl sulfate (R00509, EC 2.7.1.25). Catalysed by adenylylsulfate kinase: cysC (CB4_03913).
(3) 3'-Phosphoadenylyl sulfate <=> Sulfite. Thioredoxin + 3'-Phosphoadenylyl sulfate <=> Thioredoxin disulfide + Sulfite + Adenosine 3',5'-bisphosphate (R02021, EC 1.8.4.8). Catalysed by phosphoadenosine phosphosulfate reductase: cysH (CB4_03915).
(4) Sulfite <=> Hydrogen sulfide. Hydrogen sulfide + 3 NADP+ + 3 H2O <=> Sulfite + 3 NADPH + 3 H+ (R00858, EC 1.8.1.2). Catalysed by sulfite reductase (NADPH) flavoprotein alpha-component: cysJ (CB4_01929).

Further reactions
- Acetyl-CoA <=> Malonyl-CoA. ATP + Acetyl-CoA + HCO3- <=> ADP + Orthophosphate + Malonyl-CoA (R00742, EC 6.4.1.2). Catalysed by acetyl-CoA carboxylase, biotin carboxylase subunit: cfiB_1 (CB4_01598), accA1 (CB4_01649); acetyl-CoA carboxylase carboxyl transferase subunit alpha: accA_1 (CB4_03474), accA_2 (CB4_03725); acetyl-CoA carboxylase carboxyl transferase subunit beta: accD_1 (CB4_03475), accD_2 (CB4_03726); acetyl-CoA carboxylase biotin carboxyl carrier protein: accB (CB4_01597), yngHB (CB4_01650).
- 3-Hydroxypropanoate <=> 3-Hydroxypropionyl-CoA. 3-Hydroxypropionyl-CoA + Diphosphate + AMP <=> 3-Hydroxypropanoate + CoA + ATP (R09286, EC 6.2.1.36). Catalysed by acrylyl-CoA reductase (NADPH) / 3-hydroxypropionyl-CoA dehydratase / 3-hydroxypropionyl-CoA synthetase: acs (CB4_03834).
- 3-Hydroxypropionyl-CoA <=> Propenoyl-CoA. 3-Hydroxypropionyl-CoA <=> Propenoyl-CoA + H2O (R03045, EC 4.2.1.116, 4.2.1.17). Catalysed by enoyl-CoA hydratase: echA8_4; acrylyl-CoA reductase (NADPH) / 3-hydroxypropionyl-CoA dehydratase / 3-hydroxypropionyl-CoA synthetase: acs.
- Propenoyl-CoA <=> Propanoyl-CoA. Propanoyl-CoA + NADP+ <=> Propenoyl-CoA + NADPH + H+ (R00919, EC 1.3.1.84). Catalysed by acrylyl-CoA reductase (NADPH) / 3-hydroxypropionyl-CoA dehydratase / 3-hydroxypropionyl-CoA synthetase: acs.
- Propanoyl-CoA <=> (S)-Methylmalonyl-CoA. ATP + Propanoyl-CoA + HCO3- <=> ADP + Orthophosphate + (S)-Methylmalonyl-CoA (R01859, EC 6.4.1.3). Catalysed by propionyl-CoA carboxylase beta subunit: CB4_03312.
- (R)-Methylmalonyl-CoA <=> Succinyl-CoA (R00833, EC 5.4.99.2). Catalysed by methylmalonyl-CoA mutase, N-terminal domain: scpA_4 (CB4_03314); methylmalonyl-CoA mutase, C-terminal domain: scpA_3 (CB4_03313).
- Acetoacetyl-CoA <=> (R)-3-Hydroxybutanoyl-CoA. (R)-3-Hydroxybutanoyl-CoA + NADP+ <=> Acetoacetyl-CoA + NADPH + H+ (R01977, EC 1.1.1.36). Catalysed by acetoacetyl-CoA reductase: fabG_5 (CB4_03452).
- (R)-3-Hydroxybutanoyl-CoA <=> Crotonoyl-CoA. (R)-3-Hydroxybutanoyl-CoA <=> Crotonoyl-CoA + H2O (R03027, EC 4.2.1.55). Catalysed by 3-hydroxybutyryl-CoA dehydratase: phaJ (CB4_03448).
- Oxaloacetate + Acetyl-CoA <=> Citrate. Citrate + CoA <=> Acetyl-CoA + H2O + Oxaloacetate (R00351, EC 2.3.3.1, 2.3.3.5). Catalysed by citrate synthase: citZ.
- Isocitrate <=> Oxalosuccinate. Isocitrate + NADP+ <=> Oxalosuccinate + NADPH + H+ (R01899, EC 1.1.1.42). Catalysed by isocitrate dehydrogenase: icd.
- Oxalosuccinate <=> 2-Oxoglutarate. Oxalosuccinate <=> 2-Oxoglutarate + CO2 (R00268, EC 1.1.1.42). Catalysed by isocitrate dehydrogenase: icd.
- 2-Oxoglutarate <=> L-Glutamate. L-Glutamate + NADP+ + H2O <=> 2-Oxoglutarate + Ammonia + NADPH + H+ (R00248, EC 1.4.1.13, 1.4.1.4). Catalysed by glutamate dehydrogenase (NADP+): gdhA (CB4_00452); glutamate synthase (NADPH) large chain: gltS (CB4_03883).
- L-Lysine <=> D-Lysine (R00460, EC 5.1.1.10). Catalysed by amino-acid racemase: CB4_04069.
- Glycine <=> L-Serine. 5,10-Methylenetetrahydrofolate + Glycine + H2O <=> Tetrahydrofolate + L-Serine (R00945, EC 2.1.2.1). Catalysed by glycine hydroxymethyltransferase: glyA_1 (CB4_00584), glyA_2 (CB4_01407), glyA_3 (CB4_02843).
- 2-Phospho-D-glycerate <=> Phosphoenolpyruvate. 2-Phospho-D-glycerate <=> Phosphoenolpyruvate + H2O (R00658, EC 4.2.1.11). Catalysed by enolase 1/2/3: eno (CB4_00776).
- Acetate <=> Acetyl phosphate. ATP + Acetate <=> ADP + Acetyl phosphate (R00315, EC 2.7.2.1). Catalysed by acetate kinase: ackA (CB4_02173).
- Acetate <=> Acetyl-CoA. ATP + Acetate + CoA <=> AMP + Diphosphate + Acetyl-CoA (R00235, EC 6.2.1.1). Catalysed by acetyl-CoA synthetase: acsA_1 (CB4_01500), acsA_3 (CB4_03431), acsA_4 (CB4_03502).
- 10-Formyltetrahydrofolate <=> 5,10-Methenyltetrahydrofolate. 5,10-Methenyltetrahydrofolate + H2O <=> 10-Formyltetrahydrofolate + H+ (R01655, EC 3.5.4.9). Catalysed by methylenetetrahydrofolate dehydrogenase (NADP+) / methenyltetrahydrofolate cyclohydrolase: folD (CB4_01604).
